One subsystem of Path2Models BMID000000141134, a genome-scale metabolic model of Clostridium cellulovorans (strain ATCC 35296 / DSM 3052 / OCM 3 / 743B): 2 reactions and 1 gene.
The model assigns no subsystems; reactions are grouped by the KEGG pathway of their KEGG reaction, so a group may be only a fragment of its pathway. Arrows are two-way because the pipeline did not curate directions.

1. retinol:NAD+ oxidoreductase, EC 1.1.1.1, 1.1.1.105
   H(+) + NADH(2-) + retinal <=> all-trans-retinol + NAD(+)  (intracellular)
   Genes: Clocel_3267

2. retinol: NADP+ oxidoreductase, EC 1.1.1.-, 1.1.1.105, 1.1.1.300
   H(+) + retinal + NADPH <=> all-trans-retinol + NADP(+)  (intracellular)
   Genes: Clocel_3267

Subsystem: Retinol metabolism